bg11-EX_photon_e478.046-treatment_8h_42Context_Model (extrevaro/e-merlin): Arginine and proline metabolism
Organism: an organism or community that the file does not name
29 reactions and 24 genes.
The model file names no subsystems; reactions are grouped by the subsystem or pathway that their identifiers have in BiGG, VMH, KEGG or MetaCyc, so a group may be only a fragment of its pathway.

- H2O + NAD+ + 4-Aminobutanal -> 2 H+ + NADH + 4-Aminobutanoate in the cytosol. Aminobutyraldehyde dehydrogenase (EC 1.2.1.-, 1.2.1.19, 1.2.1.3), encoded by SGL_RS15360.
- 4-Aminobutanoate + 2-Oxoglutarate -> L-Glutamate + Succinic semialdehyde in the cytosol. 4-aminobutyrate transaminase (EC 2.6.1.19), encoded by SGL_RS04875.
- N2-Acetyl-L-ornithine + 2-Oxoglutarate <-> L-Glutamate + N-Acetyl-L-glutamate 5-semialdehyde in the cytosol. Acetylornithine transaminase (EC 2.6.1.11), encoded by SGL_RS04875.
- NADP+ + Phosphate + N-Acetyl-L-glutamate 5-semialdehyde <-> H+ + NADPH + N-Acetyl-L-glutamyl 5-phosphate in the cytosol. N-acetyl-g-glutamyl-phosphate reductase (EC 1.2.1.38), encoded by SGL_RS15325.
- Acetyl-CoA + L-Glutamate -> H+ + N-Acetyl-L-glutamate + CoA in the cytosol. N-acetylglutamate synthase (EC 2.3.1.1), encoded by SGL_RS10330.
- ATP C10H12N5O13P3 + N-Acetyl-L-glutamate -> ADP C10H12N5O10P2 + N-Acetyl-L-glutamyl 5-phosphate in the cytosol. Acetylglutamate kinase (EC 2.7.2.8), encoded by SGL_RS05885.
- ATP C10H12N5O13P3 + L-Glutamate -> ADP C10H12N5O10P2 + L-Glutamate 5-phosphate in the cytosol. Glutamate 5-kinase (EC 2.7.2.11), encoded by SGL_RS04550.
- H+ + NADPH + L-Glutamate 5-phosphate -> NADP+ + Phosphate + L-Glutamate 5-semialdehyde in the cytosol. Glutamate-5-semialdehyde dehydrogenase (EC 1.2.1.41), encoded by SGL_RS14025 or SGL_RS14505.
- L-Glutamate 5-semialdehyde -> H2O + H+ + 1-Pyrroline-5-carboxylate in the cytosol. L-glutamate 5-semialdehyde dehydratase (spontaneous), no gene assigned.
- 2 H+ + NADPH + 1-Pyrroline-5-carboxylate -> NADP+ + L-Proline in the cytosol. Pyrroline-5-carboxylate reductase (EC 1.5.1.2), encoded by SGL_RS17305.
- FAD + L-Proline -> H+ + FADH2 + 1-Pyrroline-5-carboxylate in the cytosol. Proline dehydrogenase (EC 1.5.-.-, 1.5.99.8), encoded by SGL_RS11170.
- 2 H+ + NADH + 1-Pyrroline-5-carboxylate -> NAD+ + L-Proline in the cytosol. Pyrroline-5-carboxylate reductase(nadh) (EC 1.5.1.2, 1.5.99.8), encoded by SGL_RS17305.
- 2 H2O + NAD+ + 1-Pyrroline-5-carboxylate -> H+ + NADH + L-Glutamate in the cytosol. 1-pyrroline-5-carboxylate dehydrogenase (EC 1.2.1.88, 1.5.1.12), encoded by SGL_RS11170.
- H2O + NADP+ + Succinic semialdehyde <-> 2 H+ + NADPH + Succinate in the cytosol. Succinate-semialdehyde dehydrogenase (NADP) (EC 1.2.1.16, 1.2.1.79), encoded by SGL_RS12900.
- H2O + 2 ATP C10H12N5O13P3 + Bicarbonate + L-Glutamine -> 2 ADP C10H12N5O10P2 + 2 H+ + Phosphate + L-Glutamate + Carbamoyl phosphate in the cytosol. Carbamoyl-phosphate synthase (glutamine-hydrolysing) (EC 6.3.5.5), encoded by SGL_RS03590 and SGL_RS14530 and SGL_RS17390.
- Carbamoyl phosphate + Ornithine <-> H+ + Phosphate + L-Citrulline in the cytosol. Ornithine carbamoyltransferase (EC 2.1.3.3), encoded by SGL_RS16800.
- ATP C10H12N5O13P3 + L-Aspartate + L-Citrulline -> H+ + Diphosphate + AMP C10H12N5O7P + N(omega)-(L-Arginino)succinate in the cytosol. Argininosuccinate synthase (EC 6.3.4.5), encoded by SGL_RS18195.
- N(omega)-(L-Arginino)succinate <-> Fumarate + L-Arginine in the cytosol. Argininosuccinate lyase (EC 4.3.2.1), encoded by SGL_RS05520.
- H+ + L-Arginine -> Agmatine + CO2 in the cytosol. Arginine decarboxylase (EC 4.1.1.19), encoded by SGL_RS01915 and SGL_RS17330.
- H2O + Agmatine -> Putrescine + Urea CH4N2O in the cytosol. Agmatinase (EC 3.5.3.11), encoded by SGL_RS02550.
- Putrescine + S-Adenosylmethioninamine -> H+ + 5-Methylthioadenosine + Spermidine in the cytosol. Spermidine synthase (EC 2.5.1.16), no gene assigned.
- Phosphate + 5-Methylthioadenosine -> Adenine + 5-Methylthio-5-deoxy-D-ribose 1-phosphate in the cytosol. 5  methylthioadenosine phosphorylase (EC 2.4.2.28), encoded by SGL_RS12240.
- 5-Methylthio-5-deoxy-D-ribose 1-phosphate -> 5-Methylthio-5-deoxy-D-ribulose 1-phosphate in the cytosol. 5-methylthioribose-1-phosphate isomerase (EC 5.3.1.23), encoded by SGL_RS12395.
- 2 H+ + NADH + L 1 Pyrroline 3 hydroxy 5 carboxylate C5H6NO3 -> NAD+ + Trans 4 Hydroxy L proline C5H9NO3 in the cytosol. L hydroxyproline reductase  NAD (EC 1.5.1.12, 1.5.1.2), encoded by SGL_RS17305.
- 2 H+ + NADPH + L 1 Pyrroline 3 hydroxy 5 carboxylate C5H6NO3 -> NADP+ + Trans 4 Hydroxy L proline C5H9NO3 in the cytosol. L hydroxyproline reductase  NADP (EC 1.5.1.12, 1.5.1.2), encoded by SGL_RS17305.
- H2O + NAD+ + N4 Acetylaminobutanal C6H11NO2 -> 2 H+ + NADH + 4 Acetamidobutanoate C6H10NO3 in the cytosol. N4 AcetylaminobutanalNAD oxidoreductase (EC 1.2.1.3), encoded by SGL_RS15360.
- H+ + S-Adenosyl-L-methionine -> CO2 + S-Adenosylmethioninamine in the cytosol. Adenosylmethionine decarboxylase (EC 4.1.1.50), no gene assigned.
- 2 H2O + NAD+ + L 1 Pyrroline 3 hydroxy 5 carboxylate C5H6NO3 -> H+ + NADH + L erythro 4 Hydroxyglutamate C5H8NO5 in the cytosol. L-1-pyrroline-3-hydroxy-5-carboxylate dehydrogenase (EC 1.2.1.88, 1.5.1, 1.5.1.12), encoded by SGL_RS11170.
- 2-Oxoglutarate + L erythro 4 Hydroxyglutamate C5H8NO5 -> L-Glutamate + 4 Hydroxy 2 oxoglutarate C5H4O6 in the cytosol. L erythro 4 Hydroxyglutamate2 oxoglutarate aminotransferase (EC 2.6.1.23), encoded by SGL_RS13785 or SGL_RS16530.